Cardiolipin Biosynthesis CL(18:0/20:2(11Z,14Z)/20:3(11Z,14Z,17Z)/22:5(4Z,7Z,10Z,13Z,16Z)) (SMP0213104)

Organism: Homo sapiens
Category: Metabolite Pathway / Metabolic

Description
Cardiolipin (CL) is an important component of the inner mitochondrial membrane where it constitutes about 20% of the total lipid composition. It is essential for the optimal function of numerous enzymes that are involved in mitochondrial energy metabolism (Wikipedia). Cardiolipin biosynthesis occurs mainly in the mitochondria, but there also exists an alternative synthesis route for CDP-diacylglycerol that takes place in the endoplasmic reticulum. This second route may supplement this pathway. All membrane-localized enzymes are coloured dark green in the image. First, dihydroxyacetone phosphate (or glycerone phosphate) from glycolysis is used by the cytosolic enzyme glycerol-3-phosphate dehydrogenase [NAD(+)] to synthesize sn-glycerol 3-phosphate. Second, the mitochondrial outer membrane enzyme glycerol-3-phosphate acyltransferase esterifies an acyl-group to the sn-1 position of sn-glycerol 3-phosphate to form 1-acyl-sn-glycerol 3-phosphate (lysophosphatidic acid or LPA). Third, the enzyme 1-acyl-sn-glycerol-3-phosphate acyltransferase converts LPA into phosphatidic acid (PA or 1,2-diacyl-sn-glycerol 3-phosphate) by esterifying an acyl-group to the sn-2 position of the glycerol backbone. PA is then transferred to the inner mitochondrial membrane to continue cardiolipin synthesis. Fourth, magnesium-dependent phosphatidate cytidylyltransferase catalyzes the conversion of PA into CDP-diacylglycerol. Fifth, CDP-diacylglycerol--glycerol-3-phosphate 3-phosphatidyltransferase synthesizes phosphatidylglycerophosphate (PGP). Sixth, phosphatidylglycerophosphatase and protein-tyrosine phosphatase dephosphorylates PGP to form phosphatidylglycerol (PG). Last, cardiolipin synthase catalyzes the synthesis of cardiolipin by transferring a phosphatidyl group from a second CDP-diacylglycerol to PG. It requires a divalent metal cation cofactor.

Reactions among these elements
1. Dihydroxyacetone phosphate + NADH => Glycerol 3-phosphate + NAD; catalysed by Glycerol-3-phosphate dehydrogenase [NAD(+)], cytoplasmic (GPD1)
2. LysoPA(18:0/0:0) + Eicosadienoyl-CoA => Coenzyme A + PA(18:0/20:2(11Z,14Z)); catalysed by 1-Acyl-sn-glycerol-3-phosphate acyltransferase epsilon

Proteins
Glycerol-3-phosphate dehydrogenase [NAD(+)], cytoplasmic (GPD1, P21695); 1-Acyl-sn-glycerol-3-phosphate acyltransferase epsilon (AGPAT5, Q9NUQ2); Phosphatidate cytidylyltransferase 2 (CDS2, O95674); CDP-diacylglycerol--glycerol-3-phosphate 3-phosphatidyltransferase, mitochondrial (PGS1, Q32NB8); Phosphatidylglycerophosphatase and protein-tyrosine phosphatase 1 (PTPMT1, Q8WUK0); Cardiolipin synthase (CRLS1, Q9UJA2); Glycerol-3-phosphate acyltransferase

Genes in the diagram
GPAM

Metabolites
Coenzyme A; Cytidine monophosphate; Cytidine triphosphate; Dihydroxyacetone phosphate; Eicosadienoyl-CoA; Glycerol 3-phosphate; Heptadecanoyl-CoA; Hydrogen Ion; LysoPA(18:0/0:0); NAD; NADH; PA(18:0/20:2(11Z,14Z)); PG(16:0/16:0); Phosphate; Pyrophosphate; Water

References
PMID 16678169, PMID 21173190, PMID 22409430, PMID 16460752, PMID 24549054, PMID 7772607, PMID 14702039, PMID 17974005